One subsystem of SRR9275062.asm1 (Gibbons-Lab/2021_microbiome_course_data), a genome-scale metabolic model of an organism or community that the file does not name: 35 reactions and 9 genes.
The model file names no subsystems; reactions are grouped by the subsystem or pathway that their identifiers have in BiGG, VMH, KEGG or MetaCyc, so a group may be only a fragment of its pathway.

1. 2 5 diketo D gluconate transport via diffusion  extracellular to periplasm
   2,5-diketo-D-gluconate [extracellular space] <-> 2,5-diketo-D-gluconate [periplasm]

2. 3-methylbutanoic acid transport via diffusion (extracellular to periplasm)
   3-Methylbutanoic acid [extracellular space] <-> 3-Methylbutanoic acid [periplasm]
   Genes: k141_157_3
   MetaNetX MNXR94918

3. 4-Hydroxybenzoate transport (extracellular)
   4-Hydroxybenzoate [extracellular space] <-> 4-Hydroxybenzoate [periplasm]
   Genes: k141_157_3
   MetaNetX MNXR95013

4. Ampicilin transport  extracellular
   Ampicillin [extracellular space] <-> Ampicillin [periplasm]

5. Arsenate transporter (extracellular to periplasm)
   Arsenate [extracellular space] <-> Arsenate [periplasm]
   Genes: k141_157_3
   MetaNetX MNXR96076

6. Benzoate transport via diffusion (extracellular to periplasm)
   Benzoate [extracellular space] <-> Benzoate [periplasm]
   Genes: k141_157_3
   Rhea 32811, 32812; MetaNetX MNXR96370

7. L Carnosine transport via diffusion  extracellular to periplasm
   L-Carnosine [extracellular space] <-> L-Carnosine [periplasm]

8. Chloramphenicol transport via TolC system
   Chloramphenicol [periplasm] + H+ [periplasm] -> Chloramphenicol [extracellular space] + H+ [cytosol]
   Genes: k141_56_6 or (k141_127_11 and k141_132_15) or (k141_132_15 and k141_56_113) or (k141_127_11 and k141_127_12 and k141_132_15)
   MetaNetX MNXR96809

9. Co transport via diffusion (extracellular to periplasm)
   Carbon monoxide [extracellular space] <-> Carbon monoxide [periplasm]
   Genes: none (spontaneous)
   MetaNetX MNXR96863

10. Cromate transport via diffusion (extracellular to periplasm)
   Chromate [extracellular space] <-> Chromate [periplasm]
   Genes: k141_157_3
   Rhea 32819, 32820; MetaNetX MNXR96914

11. Deoxyadenosine transport via diffusion (extracellular to periplasm)
   Deoxyadenosine [extracellular space] <-> Deoxyadenosine [periplasm]
   MetaNetX MNXR97081

12. Deoxycytidine transport via diffusion (extracellular to periplasm)
   Deoxycytidine [extracellular space] <-> Deoxycytidine [periplasm]
   MetaNetX MNXR97208

13. Doxorubicin transport via TolC system
   Doxorubicin [periplasm] + H+ [periplasm] -> Doxorubicin [extracellular space] + H+ [cytosol]
   Genes: (k141_127_11 and k141_132_15) or (k141_132_15 and k141_56_113)
   MetaNetX MNXR97761

14. Deoxyuridine transport via diffusion (extracellular to periplasm)
   Deoxyuridine [extracellular space] <-> Deoxyuridine [periplasm]
   MetaNetX MNXR97819

15. Ferric-dicitrate transport via ton system (extracellular)
   Fe(III)dicitrate [extracellular space] + H+ [periplasm] -> Fe(III)dicitrate [periplasm] + H+ [cytosol]
   Genes: k141_9_21
   MetaNetX MNXR99509

16. Fe-enterobactin transport via ton system (extracellular)
   Fe-enterobactin [extracellular space] + H+ [periplasm] -> Fe-enterobactin [periplasm] + H+ [cytosol]
   Genes: k141_133_6
   MetaNetX MNXR99549

17. Fusidic acid transport via TolC system
   Fusidic acid [periplasm] + H+ [periplasm] -> Fusidic acid [extracellular space] + H+ [cytosol]
   Genes: (k141_127_11 and k141_132_15) or (k141_132_15 and k141_56_113)
   MetaNetX MNXR99718

18. Guanine transport via diffusion (extracellular to periplasm)
   Guanine [extracellular space] <-> Guanine [periplasm]
   Genes: k141_157_3
   MetaNetX MNXR100465

19. Indole 3 acetate transport  exterior
   Indole 3 acetate [periplasm] <-> Indole 3 acetate [extracellular space]

20. 1-O-methyl-Beta-D-glucuronate via diffusion (extracellular)
   1-O-methyl-Beta-D-glucuronate [extracellular space] <-> 1-O-methyl-Beta-D-glucuronate [periplasm]

21. M xylene  outer membrane porin transport
   M-Xylene [extracellular space] <-> M-Xylene [periplasm]
   MetaNetX MNXR101794

22. Nitrogen exchange, diffusion (extra-organism to periplasm)
   Nitrogen [extracellular space] <-> Nitrogen [periplasm]
   Genes: k141_157_3
   MetaNetX MNXR101799

23. Oxalate:Formate antiporter (extracellular to periplasm)
   Oxalate [extracellular space] <-> Oxalate [periplasm]
   Genes: k141_157_3
   MetaNetX MNXR102238

24. Propanol transport via diffusion (extracellular to periplasm)
   1-Propanol [extracellular space] <-> 1-Propanol [periplasm]
   Genes: k141_157_3
   MetaNetX MNXR103125

25. Pentanoate transport via diffusion (extracellular to periplasm)
   Pentanoate [extracellular space] <-> Pentanoate [periplasm]
   Genes: k141_157_3
   MetaNetX MNXR103320

26. P xylene  outer membrane porin transport
   P-methyltoluene [extracellular space] <-> P-methyltoluene [periplasm]
   MetaNetX MNXR103388

27. Salmochelin S4 Fe III transport via ton system extracellular
   H+ [periplasm] + Salmochelin-S4-Fe-III [extracellular space] -> H+ [cytosol] + Salmochelin-S4-Fe-III [periplasm]
   Genes: k141_133_6 or k141_157_10
   MetaNetX MNXR104258

28. Trinitrotoluene transport via diffusion  extracellular to periplasm  irreversible
   2 4 6 Trinitrotoluene [extracellular space] -> 2 4 6 Trinitrotoluene [periplasm]

29. Toluene  outer membrane porin transport
   Toluene [extracellular space] <-> Toluene [periplasm]
   Genes: k141_157_3
   MetaNetX MNXR104917

30. Tetracycline transport via TolC system
   H+ [periplasm] + Tetracycline [periplasm] -> H+ [cytosol] + Tetracycline [extracellular space]
   Genes: k141_56_6 or (k141_127_11 and k141_132_15) or (k141_132_15 and k141_56_113) or (k141_127_11 and k141_127_12 and k141_132_15)
   MetaNetX MNXR104977

31. Uridine transport via diffusion (extracellular to periplasm)
   Uridine [extracellular space] <-> Uridine [periplasm]
   MetaNetX MNXR105165

32. Novobiocin transport via diffusion (extracellular to periplasm)
   Novobiocin [extracellular space] <-> Novobiocin [periplasm]
   Genes: none (spontaneous)
   Rhea 35175, 35176; MetaNetX MNXR102008

33. Novobiocin transport via TolC system
   H+ [periplasm] + Novobiocin [periplasm] -> H+ [cytosol] + Novobiocin [extracellular space]
   Genes: (k141_127_11 and k141_132_15) or (k141_132_15 and k141_56_113)
   MetaNetX MNXR102009

34. Protoheme transport irreversible out via diffusion (periplasm to extracellular)
   Protoheme [periplasm] -> Protoheme [extracellular space]
   MetaNetX MNXR102625

35. Heme ton dependend transport system  extracellular to periplasm
   H+ [periplasm] + Protoheme [extracellular space] -> H+ [cytosol] + Protoheme [periplasm]
   Genes: k141_9_21

Subsystem: Transport, Outer Membrane